Arginine and proline metabolism in an organism or community that the file does not name
Subsystem of F3M07 (sirno/niche_expansion_data), a genome-scale metabolic model of an organism or community that the file does not name. It holds 32 reactions and 34 genes.
The model file names no subsystems; reactions are grouped by the subsystem or pathway that their identifiers have in BiGG, VMH, KEGG or MetaCyc, so a group may be only a fragment of its pathway.

reaction | equation | compartment | EC | gene rule | PMID
ACOTA: Acetylornithine transaminase | N2-Acetyl-L-ornithine + 2-Oxoglutarate <-> N-Acetyl-L-glutamate 5-semialdehyde + L-Glutamate | cytosol | 2.6.1.11 | SEED_fig_6666666_304739_peg_7 | -
AGPR: N-acetyl-g-glutamyl-phosphate reductase | N-Acetyl-L-glutamate 5-semialdehyde + NADP+ + Phosphate <-> N-Acetyl-L-glutamyl 5-phosphate + H+ + NADPH | cytosol | 1.2.1.38 | SEED_fig_6666666_304739_peg_85 | -
ACGS: N-acetylglutamate synthase | Acetyl-CoA + L-Glutamate -> N-Acetyl-L-glutamate + CoA + H+ | cytosol | 2.3.1.1 | SEED_fig_6666666_304739_peg_1809 or SEED_fig_6666666_304739_peg_80 | -
ACGK: Acetylglutamate kinase | N-Acetyl-L-glutamate + ATP -> N-Acetyl-L-glutamyl 5-phosphate + ADP | cytosol | 2.7.2.8 | SEED_fig_6666666_304739_peg_84 | -
GLU5K: Glutamate 5-kinase | ATP + L-Glutamate -> ADP + L-Glutamate 5-phosphate | cytosol | 2.7.2.11 | SEED_fig_6666666_304739_peg_1854 | -
G5SD: Glutamate-5-semialdehyde dehydrogenase | L-Glutamate 5-phosphate + H+ + NADPH -> L-Glutamate 5-semialdehyde + NADP+ + Phosphate | cytosol | 1.2.1.41 | SEED_fig_6666666_304739_peg_1855 | -
G5SADs: L-glutamate 5-semialdehyde dehydratase (spontaneous) | L-Glutamate 5-semialdehyde -> 1-Pyrroline-5-carboxylate + H+ + H2O | cytosol | - | none (spontaneous) | -
P5CD: 1-pyrroline-5-carboxylate dehydrogenase | 1-Pyrroline-5-carboxylate + 2 H2O + NAD+ -> L-Glutamate + H+ + NADH | cytosol | 1.5.1.12 | SEED_fig_6666666_304739_peg_2289 | -
P5CR: Pyrroline-5-carboxylate reductase | 1-Pyrroline-5-carboxylate + 2 H+ + NADPH -> NADP+ + L-Proline | cytosol | 1.5.1.2 | SEED_fig_6666666_304739_peg_1295 | -
PROD2: Proline dehydrogenase | FAD + L-Proline -> 1-Pyrroline-5-carboxylate + FADH2 + H+ | cytosol | 1.5.99.8 | SEED_fig_6666666_304739_peg_2289 | -
ADMDC: Adenosylmethionine decarboxylase | S-Adenosyl-L-methionine + H+ -> S-Adenosylmethioninamine + CO2 | cytosol | 4.1.1.50 | SEED_fig_6666666_304739_peg_2188 | -
SPMS: Spermidine synthase | S-Adenosylmethioninamine + Putrescine -> 5-Methylthioadenosine + H+ + Spermidine | cytosol | 2.5.1.16 | SEED_fig_6666666_304739_peg_2187 | -
MTAN: Methylthioadenosine nucleosidase | 5-Methylthioadenosine + H2O -> 5-Methylthio-D-ribose + Adenine | cytosol | 3.2.2.9 | SEED_fig_6666666_304739_peg_518 | -
GSPMDS: Glutathionylspermidine synthetase | ATP + Reduced glutathione + Spermidine -> ADP + Glutathionylspermidine + H+ + Phosphate | cytosol | 6.3.1.8, 6.3.1.9 | SEED_fig_6666666_304739_peg_1697 | -
GSPMDA: Glutathionylspermidine amidase | Glutathionylspermidine + H2O -> Reduced glutathione + Spermidine | cytosol | 3.5.1.-, 3.5.1.78 | SEED_fig_6666666_304739_peg_1697 | -
AMPTASEPG: Aminopeptidase (pro-gly) | H2O + L-Prolinylglycine -> Glycine + L-Proline | cytosol | - | SEED_fig_6666666_304739_peg_153 or SEED_fig_6666666_304739_peg_1542 or SEED_fig_6666666_304739_peg_1654 | -
ARGDCpp: Arginine decarboxylase | L-Arginine + H+ -> Agmatine + CO2 | periplasm | 4.1.1.19 | SEED_fig_6666666_304739_peg_1182 | -
ARGSS: Argininosuccinate synthase | L-Aspartate + ATP + L-Citrulline -> AMP + N(omega)-(L-Arginino)succinate + H+ + Diphosphate | cytosol | 6.3.4.5 | SEED_fig_6666666_304739_peg_81 or SEED_fig_6666666_304739_peg_82 | -
ARGSL: Argininosuccinate lyase | N(omega)-(L-Arginino)succinate <-> L-Arginine + Fumarate | cytosol | 4.3.2.1 | SEED_fig_6666666_304739_peg_81 | -
ARGDC: Arginine decarboxylase | L-Arginine + H+ -> Agmatine + CO2 | cytosol | 4.1.1.19 | SEED_fig_6666666_304739_peg_1182 or SEED_fig_6666666_304739_peg_2190 | -
AGMT: Agmatinase | Agmatine + H2O -> Putrescine + Urea | cytosol | 3.5.3.11 | SEED_fig_6666666_304739_peg_1183 or SEED_fig_6666666_304739_peg_2189 | -
PTRCTA: Putrescine Transaminase | 2-Oxoglutarate + Putrescine -> 4-Aminobutanal + L-Glutamate | cytosol | 2.6.1.82 | - | -
ABUTD: Aminobutyraldehyde dehydrogenase | 4-Aminobutanal + H2O + NAD+ -> 4-Aminobutanoate + 2 H+ + NADH | cytosol | 1.2.1.3 | SEED_fig_6666666_304739_peg_1506 or SEED_fig_6666666_304739_peg_1706 | -
AST: Arginine succinyltransferase | L-Arginine + Succinyl-CoA -> CoA + H+ + N2-Succinyl-L-arginine | cytosol | 2.3.1.109 | SEED_fig_6666666_304739_peg_6 | -
SADH: Succinylarginine dihydrolase | 2 H+ + 2 H2O + N2-Succinyl-L-arginine -> CO2 + 2 Ammonium + N2-Succinyl-L-ornithine | cytosol | 3.5.3.23 | SEED_fig_6666666_304739_peg_1347 or SEED_fig_6666666_304739_peg_7 | -
SOTA: Succinylornithine transaminase | 2-Oxoglutarate + N2-Succinyl-L-ornithine -> L-Glutamate + N2-Succinyl-L-glutamate 5-semialdehyde | cytosol | 2.6.1.81 | SEED_fig_6666666_304739_peg_7 | -
SGSAD: Succinylglutamic semialdehyde dehydrogenase | H2O + NAD+ + N2-Succinyl-L-glutamate 5-semialdehyde -> 2 H+ + NADH + N2-Succinyl-L-glutamate | cytosol | 1.2.1.71 | SEED_fig_6666666_304739_peg_5 | -
SGDS: Succinylglutamate desuccinylase | H2O + N2-Succinyl-L-glutamate -> L-Glutamate + Succinate | cytosol | 3.5.1.96 | SEED_fig_6666666_304739_peg_2254 | -
CBPS: Carbamoyl-phosphate synthase (glutamine-hydrolysing) | 2 ATP + L-Glutamine + H2O + Bicarbonate -> 2 ADP + Carbamoyl phosphate + L-Glutamate + 2 H+ + Phosphate | cytosol | 6.3.5.5 | SEED_fig_6666666_304739_peg_50 or SEED_fig_6666666_304739_peg_51 or (SEED_fig_6666666_304739_peg_50 and SEED_fig_6666666_304739_peg_51) | -
ORNDC: Ornithine Decarboxylase | H+ + Ornithine -> CO2 + Putrescine | cytosol | 4.1.1.17 | SEED_fig_6666666_304739_peg_459 | -
SSALx: Succinate-semialdehyde dehydrogenase (NAD) | H2O + NAD+ + Succinic semialdehyde -> 2 H+ + NADH + Succinate | cytosol | 1.2.1.24 | SEED_fig_6666666_304739_peg_1075 or SEED_fig_6666666_304739_peg_1862 or SEED_fig_6666666_304739_peg_3093 | -
SSALy: Succinate-semialdehyde dehydrogenase (NADP) | H2O + NADP+ + Succinic semialdehyde -> 2 H+ + NADPH + Succinate | cytosol | 1.2.1.79 | SEED_fig_6666666_304739_peg_1706 or SEED_fig_6666666_304739_peg_1862 or SEED_fig_6666666_304739_peg_3093 | -

Genes: SEED_fig_6666666_304739_peg_1506, SEED_fig_6666666_304739_peg_1706, SEED_fig_6666666_304739_peg_84, SEED_fig_6666666_304739_peg_1809, SEED_fig_6666666_304739_peg_80, SEED_fig_6666666_304739_peg_7, SEED_fig_6666666_304739_peg_2188, SEED_fig_6666666_304739_peg_1183, SEED_fig_6666666_304739_peg_2189, SEED_fig_6666666_304739_peg_85, SEED_fig_6666666_304739_peg_153, SEED_fig_6666666_304739_peg_1542, SEED_fig_6666666_304739_peg_1654, SEED_fig_6666666_304739_peg_1182, SEED_fig_6666666_304739_peg_2190, SEED_fig_6666666_304739_peg_81, SEED_fig_6666666_304739_peg_82, SEED_fig_6666666_304739_peg_6, SEED_fig_6666666_304739_peg_50, SEED_fig_6666666_304739_peg_51, SEED_fig_6666666_304739_peg_1855, SEED_fig_6666666_304739_peg_1854, SEED_fig_6666666_304739_peg_1697, SEED_fig_6666666_304739_peg_518, SEED_fig_6666666_304739_peg_459, SEED_fig_6666666_304739_peg_2289, SEED_fig_6666666_304739_peg_1295, SEED_fig_6666666_304739_peg_1347, SEED_fig_6666666_304739_peg_2254, SEED_fig_6666666_304739_peg_5, SEED_fig_6666666_304739_peg_2187, SEED_fig_6666666_304739_peg_1075, SEED_fig_6666666_304739_peg_1862, SEED_fig_6666666_304739_peg_3093